S96_minglc_871_04-11-2021 (andreas-wagner-uzh/community-assembly-2022): Primary bile acid biosynthesis
Organism: an organism or community that the file does not name
4 reactions.
The model file names no subsystems; reactions are grouped by the subsystem or pathway that their identifiers have in BiGG, VMH, KEGG or MetaCyc, so a group may be only a fragment of its pathway.

reaction | equation | compartment | EC | gene rule | PMID
R08760: 3alpha,7alpha-dihydroxy-5beta-cholestanate,NADPH:oxygenoxidoreductase (26-hydroxylating) | NADPH + O2 + H+ + 3alpha,7alpha-Dihydroxy-5beta-cholestan-26-al => H2O + NADP + 3alpha,7alpha-Dihydroxy-5beta-cholestanate | cytosol | - | - | -
R08761: 3alpha,7alpha,12alpha-trihydroxy-5beta-cholestanoate,NADPH:oxygenoxidoreductase (26-hydroxylating) | NADPH + O2 + H+ + 3alpha,7alpha,12alpha-Trihydroxy-5beta-cholestan-26-al => H2O + NADP + 3alpha,7alpha,12alpha-Trihydroxy-5beta-cholestanate | cytosol | - | - | -
R08743: Chenodeoxycholate:CoA ligase (AMP-forming) | PPi + AMP + Chenodeoxycholoyl-CoA <=> ATP + CoA + Chenodeoxycholate | cytosol | - | - | -
R07296: choloyl-CoA hydrolase | H2O + Choloyl-CoA <=> CoA + Cholate | cytosol | - | - | -